# Metabolic pathways - Fictibacillus tiangongensis JL2B1089
KEGG pathway ftgc01100
Organism: Fictibacillus tiangongensis JL2B1089
The steps and any description are KEGG's general ones. This genome's genes are matched to them by orthology.
Only part of this genome's gene assignments is listed here.
Class: Pathway map

UDP-GlcNAc biosynthesis, prokaryotes, Fru-6P => UDP-GlcNAc (module M00909, complete in this genome):
(1) D-Fructose 6-phosphate <=> D-Glucosamine 6-phosphate. Reaction R00768.
(2) D-Glucosamine 6-phosphate <=> alpha-D-Glucosamine 1-phosphate. Reaction R02060.
(3) alpha-D-Glucosamine 1-phosphate <=> N-Acetyl-alpha-D-glucosamine 1-phosphate. Acetyl-CoA + alpha-D-Glucosamine 1-phosphate <=> CoA + N-Acetyl-alpha-D-glucosamine 1-phosphate (R05332, EC 2.3.1.157). Catalysed by bifunctional UDP-N-acetylglucosamine pyrophosphorylase / glucosamine-1-phosphate N-acetyltransferase: glmU (ACNJYY_00290).
(4) N-Acetyl-alpha-D-glucosamine 1-phosphate <=> UDP-N-acetyl-alpha-D-glucosamine. UTP + N-Acetyl-alpha-D-glucosamine 1-phosphate <=> Diphosphate + UDP-N-acetyl-alpha-D-glucosamine (R00416, EC 2.7.7.23). Catalysed by bifunctional UDP-N-acetylglucosamine pyrophosphorylase / glucosamine-1-phosphate N-acetyltransferase: glmU.

C10-C20 isoprenoid biosynthesis, bacteria (module M00364, partly present):
(1) Dimethylallyl diphosphate + Isopentenyl diphosphate <=> Geranyl diphosphate. Dimethylallyl diphosphate + Isopentenyl diphosphate <=> Diphosphate + Geranyl diphosphate (R01658, EC 2.5.1.1). Catalysed by geranylgeranyl diphosphate synthase, type II: ACNJYY_13625.
(2) Geranyl diphosphate + Isopentenyl diphosphate <=> trans,trans-Farnesyl diphosphate. Geranyl diphosphate + Isopentenyl diphosphate <=> Diphosphate + trans,trans-Farnesyl diphosphate (R02003, EC 2.5.1.10). Catalysed by geranylgeranyl diphosphate synthase, type II: ACNJYY_13625.
(3) trans,trans-Farnesyl diphosphate + Isopentenyl diphosphate <=> Geranylgeranyl diphosphate. trans,trans-Farnesyl diphosphate + Isopentenyl diphosphate <=> Diphosphate + Geranylgeranyl diphosphate (R02061, EC 2.5.1.29). Catalysed by geranylgeranyl diphosphate synthase, type II: ACNJYY_13625.

Glycine cleavage system (module M00621, partly present):
(1) Glycine + Lipoylprotein <=> [Protein]-S8-aminomethyldihydrolipoyllysine + CO2. Reaction R03425.
(2) [Protein]-S8-aminomethyldihydrolipoyllysine + Tetrahydrofolate <=> Dihydrolipoylprotein + 5,10-Methylenetetrahydrofolate + Ammonia (R04125, EC 2.1.2.10). Catalysed by glycine cleavage system T protein (aminomethyltransferase): gcvT (ACNJYY_13775).
(3) Dihydrolipoylprotein <=> Lipoylprotein. Dihydrolipoylprotein + NAD+ <=> Lipoylprotein + NADH + H+ (R03815, EC 1.8.1.4). Catalysed by dihydrolipoyl dehydrogenase: lpdA (ACNJYY_08670), lpdA (ACNJYY_13560).
(4) From the substrate of step 2: Glycine + Tetrahydrofolate <=> Ammonia + 5,10-Methylenetetrahydrofolate. Glycine + Tetrahydrofolate + NAD+ <=> 5,10-Methylenetetrahydrofolate + Ammonia + CO2 + NADH + H+ (R01221, EC 1.4.1.27). Catalysed by dihydrolipoyl dehydrogenase: lpdA; glycine cleavage system T protein (aminomethyltransferase): gcvT.

Pentose phosphate pathway, oxidative phase, glucose-6P => ribulose-5P (module M00006, partly present):
(1) beta-D-Glucose 6-phosphate <=> D-Glucono-1,5-lactone 6-phosphate. Reaction R02736 or R10907.
(2) D-Glucono-1,5-lactone 6-phosphate <=> 6-Phospho-D-gluconate. Reaction R02035.
(3) 6-Phospho-D-gluconate <=> D-Ribulose 5-phosphate. 6-Phospho-D-gluconate + NADP+ <=> D-Ribulose 5-phosphate + CO2 + NADPH + H+ (R01528, EC 1.1.1.44). Catalysed by 6-phosphogluconate dehydrogenase: gnd (ACNJYY_11845). Alternatively: 6-Phospho-D-gluconate + NAD+ <=> D-Ribulose 5-phosphate + CO2 + NADH + H+ (R10221, EC 1.1.1.343). Catalysed by 6-phosphogluconate dehydrogenase: gnd.

Further reactions:
- Acetyl-[acyl-carrier protein] + Malonyl-[acyl-carrier protein] <=> Acetoacetyl-[acp]. Acetyl-[acyl-carrier protein] + Malonyl-[acyl-carrier protein] <=> Acetoacetyl-[acp] + CO2 + Acyl-carrier protein (R04355, EC 2.3.1.179). Catalysed by 3-oxoacyl-[acyl-carrier-protein] synthase II: fabF (ACNJYY_08045).
- Butyryl-[acp] + Malonyl-[acyl-carrier protein] <=> 3-Oxohexanoyl-[acp]. Butyryl-[acp] + Malonyl-[acyl-carrier protein] <=> 3-Oxohexanoyl-[acp] + CO2 + Acyl-carrier protein (R04952, EC 2.3.1.179). Catalysed by 3-oxoacyl-[acyl-carrier-protein] synthase II: fabF.
- Hexanoyl-[acp] + Malonyl-[acyl-carrier protein] <=> 3-Oxooctanoyl-[acp]. Hexanoyl-[acp] + Malonyl-[acyl-carrier protein] <=> 3-Oxooctanoyl-[acp] + CO2 + Acyl-carrier protein (R04957, EC 2.3.1.179). Catalysed by 3-oxoacyl-[acyl-carrier-protein] synthase II: fabF.
- Octanoyl-[acp] + Malonyl-[acyl-carrier protein] <=> 3-Oxodecanoyl-[acp]. Octanoyl-[acp] + Malonyl-[acyl-carrier protein] <=> 3-Oxodecanoyl-[acp] + CO2 + Acyl-carrier protein (R04960, EC 2.3.1.179). Catalysed by 3-oxoacyl-[acyl-carrier-protein] synthase II: fabF.
- Decanoyl-[acp] + Malonyl-[acyl-carrier protein] <=> 3-Oxododecanoyl-[acp]. Decanoyl-[acp] + Malonyl-[acyl-carrier protein] <=> 3-Oxododecanoyl-[acp] + CO2 + Acyl-carrier protein (R04963, EC 2.3.1.179). Catalysed by 3-oxoacyl-[acyl-carrier-protein] synthase II: fabF.
- Dodecanoyl-[acyl-carrier protein] + Malonyl-[acyl-carrier protein] <=> 3-Oxotetradecanoyl-[acp]. Dodecanoyl-[acyl-carrier protein] + Malonyl-[acyl-carrier protein] <=> 3-Oxotetradecanoyl-[acp] + CO2 + Acyl-carrier protein (R04726, EC 2.3.1.179). Catalysed by 3-oxoacyl-[acyl-carrier-protein] synthase II: fabF.
- Tetradecanoyl-[acp] + Malonyl-[acyl-carrier protein] <=> 3-Oxohexadecanoyl-[acp]. Tetradecanoyl-[acp] + Malonyl-[acyl-carrier protein] <=> 3-Oxohexadecanoyl-[acp] + CO2 + Acyl-carrier protein (R04968, EC 2.3.1.179). Catalysed by 3-oxoacyl-[acyl-carrier-protein] synthase II: fabF.
- Pyruvate <=> Oxaloacetate. ATP + Pyruvate + HCO3- <=> ADP + Orthophosphate + Oxaloacetate (R00344, EC 6.4.1.1). Catalysed by pyruvate carboxylase: pyc (ACNJYY_08775).
- Succinate <=> Succinyl-CoA. ATP + Succinate + CoA <=> ADP + Orthophosphate + Succinyl-CoA (R00405, EC 6.2.1.5). Catalysed by succinyl-CoA synthetase alpha subunit: sucD (ACNJYY_09400); succinyl-CoA synthetase beta subunit: sucC (ACNJYY_09395).
- D-Glyceraldehyde 3-phosphate <=> Glycerone phosphate (R01015, EC 5.3.1.1). Catalysed by triosephosphate isomerase (TIM): tpiA (ACNJYY_17965).
- L-Methionine <=> S-Adenosyl-L-methionine. Orthophosphate + Diphosphate + S-Adenosyl-L-methionine <=> ATP + L-Methionine + H2O (R00177, EC 2.5.1.6). Catalysed by S-adenosylmethionine synthetase: metK (ACNJYY_16240).
- 5'-Phosphoribosyl-N-formylglycinamide <=> 2-(Formamido)-N1-(5'-phosphoribosyl)acetamidine. ATP + 5'-Phosphoribosyl-N-formylglycinamide + L-Glutamine + H2O <=> ADP + Orthophosphate + 2-(Formamido)-N1-(5'-phosphoribosyl)acetamidine + L-Glutamate (R04463, EC 6.3.5.3). Catalysed by phosphoribosylformylglycinamidine synthase subunit PurL: purL (ACNJYY_02125).
- 2-(Formamido)-N1-(5'-phosphoribosyl)acetamidine <=> Aminoimidazole ribotide. ATP + 2-(Formamido)-N1-(5'-phosphoribosyl)acetamidine <=> ADP + Orthophosphate + Aminoimidazole ribotide (R04208, EC 6.3.3.1). Catalysed by phosphoribosylformylglycinamidine cyclo-ligase: purM (ACNJYY_02135).
- Phosphoenolpyruvate <=> Pyruvate. ATP + Pyruvate <=> ADP + Phosphoenolpyruvate (R00200, EC 2.7.1.40). Catalysed by pyruvate kinase: pyk (ACNJYY_15375).
- 3-(Imidazol-4-yl)-2-oxopropyl phosphate <=> L-Histidinol phosphate. L-Histidinol phosphate + 2-Oxoglutarate <=> 3-(Imidazol-4-yl)-2-oxopropyl phosphate + L-Glutamate (R03243, EC 2.6.1.9). Catalysed by histidinol-phosphate aminotransferase: hisC (ACNJYY_12905).
- L-Glutamate <=> L-Glutamyl-tRNA(Glu). tRNA(Glu) + L-Glutamate + ATP <=> L-Glutamyl-tRNA(Glu) + Diphosphate + AMP (R05578, EC 6.1.1.24). Catalysed by nondiscriminating glutamyl-tRNA synthetase: gltX (ACNJYY_00595).
- L-Glutamyl-tRNA(Glu) <=> (S)-4-Amino-5-oxopentanoate. L-Glutamyl-tRNA(Glu) + NADPH + H+ <=> (S)-4-Amino-5-oxopentanoate + tRNA(Glu) + NADP+ (R04109, EC 1.2.1.70). Catalysed by glutamyl-tRNA reductase: hemA (ACNJYY_14950).
- Malonyl-[acp] methyl ester <=> 3-Ketoglutaryl-[acp] methyl ester. Malonyl-[acp] methyl ester + Malonyl-[acyl-carrier protein] <=> 3-Ketoglutaryl-[acp] methyl ester + CO2 + Acyl-carrier protein (R10115, EC 2.3.1.179). Catalysed by 3-oxoacyl-[acyl-carrier-protein] synthase II: fabF.
- Glutaryl-[acp] methyl ester <=> 3-Ketopimeloyl-[acp] methyl ester. Glutaryl-[acp] methyl ester + Malonyl-[acyl-carrier protein] <=> 3-Ketopimeloyl-[acp] methyl ester + CO2 + Acyl-carrier protein (R10119, EC 2.3.1.179). Catalysed by 3-oxoacyl-[acyl-carrier-protein] synthase II: fabF.
- 6,7-Dimethyl-8-(D-ribityl)lumazine <=> Riboflavin. 2 6,7-Dimethyl-8-(D-ribityl)lumazine <=> Riboflavin + 5-Amino-6-(1-D-ribitylamino)uracil (R00066, EC 2.5.1.9). Catalysed by riboflavin synthase: ribE (ACNJYY_03900).
- (2S,4S)-4-Hydroxy-2,3,4,5-tetrahydrodipicolinate <=> 2,3,4,5-Tetrahydrodipicolinate. 2,3,4,5-Tetrahydrodipicolinate + NAD+ + H2O <=> (2S,4S)-4-Hydroxy-2,3,4,5-tetrahydrodipicolinate + NADH + H+ (R04198, EC 1.17.1.8). Catalysed by 4-hydroxy-tetrahydrodipicolinate reductase: dapB (ACNJYY_12840).
- (2S,4S)-4-Hydroxy-2,3,4,5-tetrahydrodipicolinate <=> 2,3,4,5-Tetrahydrodipicolinate. 2,3,4,5-Tetrahydrodipicolinate + NADP+ + H2O <=> (2S,4S)-4-Hydroxy-2,3,4,5-tetrahydrodipicolinate + NADPH + H+ (R04199, EC 1.17.1.8). Catalysed by 4-hydroxy-tetrahydrodipicolinate reductase: dapB.
- 4-Methyl-2-oxopentanoate + Thiamin diphosphate <=> 3-Methyl-1-hydroxybutyl-ThPP + CO2 (R07601, EC 1.2.4.4). Catalysed by 2-oxoisovalerate dehydrogenase E1 component subunit alpha: ACNJYY_13555.
- 3-Methyl-1-hydroxybutyl-ThPP + Enzyme N6-(lipoyl)lysine <=> [Dihydrolipoyllysine-residue (2-methylpropanoyl)transferase] S-(3-methylbutanoyl)dihydrolipoyllysine + Thiamin diphosphate (R07602, EC 1.2.4.4). Catalysed by 2-oxoisovalerate dehydrogenase E1 component subunit alpha: ACNJYY_13555.
- Enzyme N6-(dihydrolipoyl)lysine <=> Enzyme N6-(lipoyl)lysine. Enzyme N6-(dihydrolipoyl)lysine + NAD+ <=> Enzyme N6-(lipoyl)lysine + NADH + H+ (R07618, EC 1.8.1.4). Catalysed by dihydrolipoyl dehydrogenase: lpdA.
- 7-Carboxy-7-carbaguanine <=> 7-Cyano-7-carbaguanine. 2 ATP + Ammonia + 7-Carboxy-7-carbaguanine <=> 2 AMP + 2 Diphosphate + 7-Cyano-7-carbaguanine (R09978, EC 6.3.4.20). Catalysed by 7-cyano-7-deazaguanine synthase: queC (ACNJYY_16040).
- 2-Dehydro-3-deoxy-D-arabino-heptonate 7-phosphate <=> 3-Dehydroquinate. 2-Dehydro-3-deoxy-D-arabino-heptonate 7-phosphate <=> 3-Dehydroquinate + Orthophosphate (R03083, EC 4.2.3.4). Catalysed by 3-dehydroquinate synthase: aroB (ACNJYY_10540).
- Acetate <=> Acetyl-CoA. ATP + Acetate + CoA <=> AMP + Diphosphate + Acetyl-CoA (R00235, EC 6.2.1.1). Catalysed by acetyl-CoA synthetase: acsA (ACNJYY_05060), mbcS (ACNJYY_15525), acsA (ACNJYY_15920).
- Orotate + 5-Phospho-alpha-D-ribose 1-diphosphate <=> Orotidine 5'-phosphate. Orotidine 5'-phosphate + Diphosphate <=> Orotate + 5-Phospho-alpha-D-ribose 1-diphosphate (R01870, EC 2.4.2.10). Catalysed by orotate phosphoribosyltransferase: pyrE (ACNJYY_09155).
- Urocanate <=> 4-Imidazolone-5-propanoate. 4-Imidazolone-5-propanoate <=> Urocanate + H2O (R02914, EC 4.2.1.49). Catalysed by urocanate hydratase: hutU (ACNJYY_04585).
- L-Threonine <=> 2-Oxobutanoate. L-Threonine <=> 2-Oxobutanoate + Ammonia (R00996, EC 4.3.1.19). Catalysed by threonine dehydratase: ilvA (ACNJYY_14990).
- dTMP <=> dTDP. ATP + dTMP <=> ADP + dTDP (R02094, EC 2.7.4.9). Catalysed by dTMP kinase: tmk (ACNJYY_00180).
- L-Tyrosine <=> 3-(4-Hydroxyphenyl)pyruvate. L-Tyrosine + 2-Oxoglutarate <=> 3-(4-Hydroxyphenyl)pyruvate + L-Glutamate (R00734, EC 2.6.1.9). Catalysed by histidinol-phosphate aminotransferase: hisC.
- Acetyl-CoA + Malonyl-[acyl-carrier protein] <=> Acetoacetyl-[acp]. Acetyl-CoA + Malonyl-[acyl-carrier protein] <=> Acetoacetyl-[acp] + CoA + CO2 (R10707, EC 2.3.1.180). Catalysed by 3-oxoacyl-[acyl-carrier-protein] synthase III: ACNJYY_08040.
- L-Serine <=> Pyruvate. L-Serine <=> Pyruvate + Ammonia (R00220, EC 4.3.1.19). Catalysed by threonine dehydratase: ilvA.
- Xanthosine 5'-phosphate <=> GMP. ATP + Xanthosine 5'-phosphate + Ammonia <=> AMP + Diphosphate + GMP (R01230, EC 6.3.5.2). Catalysed by GMP synthase (glutamine-hydrolysing): guaA (ACNJYY_01940).
- Xanthosine 5'-phosphate <=> GMP. ATP + Xanthosine 5'-phosphate + L-Glutamine + H2O <=> AMP + Diphosphate + GMP + L-Glutamate (R01231, EC 6.3.5.2). Catalysed by GMP synthase (glutamine-hydrolysing): guaA.
- D-Ribulose 5-phosphate + Formaldehyde <=> D-arabino-Hex-3-ulose 6-phosphate (R05338, EC 4.1.2.43). Catalysed by 3-hexulose-6-phosphate synthase: hxlA (ACNJYY_11830), hxlA (ACNJYY_11860), hxlA (ACNJYY_18465).
- Phenylpyruvate <=> L-Phenylalanine. L-Phenylalanine + 2-Oxoglutarate <=> Phenylpyruvate + L-Glutamate (R00694, EC 2.6.1.9). Catalysed by histidinol-phosphate aminotransferase: hisC.
- Ubiquinone + NADH + H+ => Ubiquinol + NAD+. Ubiquinone + NADH + H+ + 4 H+ <=> Ubiquinol + NAD+ + 4 H+ (R11945, EC 7.1.1.2). Catalysed by NADH-quinone oxidoreductase subunit H: nuoH (ACNJYY_20500).
- D-Ribose 5-phosphate + D-Glyceraldehyde 3-phosphate + L-Glutamine <=> Pyridoxal phosphate. D-Ribose 5-phosphate + D-Glyceraldehyde 3-phosphate + L-Glutamine <=> Pyridoxal phosphate + L-Glutamate + 3 H2O + Orthophosphate (R10089, EC 4.3.3.6). Catalysed by pyridoxal 5'-phosphate synthase pdxS subunit: pdxS (ACNJYY_00075).
- 2-Oxoadipate <=> Glutaryl-CoA. 2-Oxoadipate + CoA + NAD+ <=> Glutaryl-CoA + CO2 + NADH + H+ (R01933, EC 1.2.1.-). Catalysed by dihydrolipoyl dehydrogenase: lpdA.
- Malonyl-[acyl-carrier protein] + Hexadecanoyl-[acp] <=> 3-Oxostearoyl-[acp]. Hexadecanoyl-[acp] + Malonyl-[acyl-carrier protein] <=> 3-Oxostearoyl-[acp] + Acyl-carrier protein + CO2 (R07762, EC 2.3.1.179). Catalysed by 3-oxoacyl-[acyl-carrier-protein] synthase II: fabF.
- Acetate <=> Acetyl adenylate. ATP + Acetate <=> Diphosphate + Acetyl adenylate (R00316, EC 6.2.1.1). Catalysed by acetyl-CoA synthetase: acsA, mbcS.
- Acetyl adenylate <=> Acetyl-CoA. Acetyl adenylate + CoA <=> AMP + Acetyl-CoA (R00236, EC 6.2.1.1). Catalysed by acetyl-CoA synthetase: acsA, mbcS.
- Pyruvate <=> Acetyl-CoA. Pyruvate + CoA + NAD+ <=> Acetyl-CoA + CO2 + NADH + H+ (R00209, EC 1.2.1.104). Catalysed by dihydrolipoyl dehydrogenase: lpdA.
- Phosphoenolpyruvate <=> Pyruvate. Nucleoside triphosphate + Pyruvate <=> NDP + Phosphoenolpyruvate (R02320, EC 2.7.1.40). Catalysed by pyruvate kinase: pyk.
- 2-Oxoglutarate <=> Succinyl-CoA. 2-Oxoglutarate + CoA + NAD+ <=> Succinyl-CoA + CO2 + NADH + H+ (R08549, EC 1.2.1.105). Catalysed by dihydrolipoyl dehydrogenase: lpdA.
- Itaconate <=> Itaconyl-CoA. ATP + Itaconate + CoA <=> ADP + Orthophosphate + Itaconyl-CoA (R02404, EC 6.2.1.5). Catalysed by succinyl-CoA synthetase alpha subunit: sucD; succinyl-CoA synthetase beta subunit: sucC.
- GDP <=> GTP. GTP + Pyruvate <=> GDP + Phosphoenolpyruvate (R00430, EC 2.7.1.40). Catalysed by pyruvate kinase: pyk.
- Guanine <=> GMP. GMP + Diphosphate <=> Guanine + 5-Phospho-alpha-D-ribose 1-diphosphate (R01229, EC 2.4.2.8). Catalysed by hypoxanthine phosphoribosyltransferase: hpt (ACNJYY_00390).
- Xanthine <=> Xanthosine 5'-phosphate. Xanthosine 5'-phosphate + Diphosphate <=> Xanthine + 5-Phospho-alpha-D-ribose 1-diphosphate (R02142, EC 2.4.2.8). Catalysed by hypoxanthine phosphoribosyltransferase: hpt.
- dATP <=> dADP. dATP + Pyruvate <=> dADP + Phosphoenolpyruvate (R01138, EC 2.7.1.40). Catalysed by pyruvate kinase: pyk.
- IMP <=> Hypoxanthine. IMP + Diphosphate <=> Hypoxanthine + 5-Phospho-alpha-D-ribose 1-diphosphate (R01132, EC 2.4.2.8). Catalysed by hypoxanthine phosphoribosyltransferase: hpt.
- 3-Methyl-2-oxobutanoic acid <=> [Dihydrolipoyllysine-residue (2-methylpropanoyl)transferase] S-(2-methylpropanoyl)dihydrolipoyllysine. 3-Methyl-2-oxobutanoic acid + Enzyme N6-(lipoyl)lysine <=> [Dihydrolipoyllysine-residue (2-methylpropanoyl)transferase] S-(2-methylpropanoyl)dihydrolipoyllysine + CO2 (R01701, EC 1.2.4.4). Catalysed by 2-oxoisovalerate dehydrogenase E1 component subunit alpha: ACNJYY_13555.
- 2-Oxobutanoate <=> 2-(alpha-Hydroxypropyl)thiamine diphosphate. 2-Oxobutanoate + Thiamin diphosphate <=> 2-(alpha-Hydroxypropyl)thiamine diphosphate + CO2 (R10996, EC 1.2.4.4). Catalysed by 2-oxoisovalerate dehydrogenase E1 component subunit alpha: ACNJYY_13555.
- 2-(alpha-Hydroxypropyl)thiamine diphosphate <=> Enzyme N6-(S-propyldihydrolipoyl)lysine. 2-(alpha-Hydroxypropyl)thiamine diphosphate + Enzyme N6-(lipoyl)lysine <=> Enzyme N6-(S-propyldihydrolipoyl)lysine + Thiamin diphosphate (R10997, EC 1.2.4.4). Catalysed by 2-oxoisovalerate dehydrogenase E1 component subunit alpha: ACNJYY_13555.
- (S)-3-Methyl-2-oxopentanoic acid <=> [Dihydrolipoyllysine-residue (2-methylpropanoyl)transferase] S-(2-methylbutanoyl)dihydrolipoyllysine. (S)-3-Methyl-2-oxopentanoic acid + Enzyme N6-(lipoyl)lysine <=> [Dihydrolipoyllysine-residue (2-methylpropanoyl)transferase] S-(2-methylbutanoyl)dihydrolipoyllysine + CO2 (R04225, EC 1.2.4.4). Catalysed by 2-oxoisovalerate dehydrogenase E1 component subunit alpha: ACNJYY_13555.
- alpha-D-Glucose 6-phosphate <=> alpha-D-Glucose. Protein N(pi)-phospho-L-histidine + D-Glucose <=> Protein histidine + alpha-D-Glucose 6-phosphate (R02738, EC 2.7.1.199). Catalysed by glucose PTS system EIICBA or EIICB component: ptsG (ACNJYY_15080).
- dUDP <=> dUMP. ATP + dUMP <=> ADP + dUDP (R02098, EC 2.7.4.9). Catalysed by dTMP kinase: tmk.
- Links Menaquinol and Menaquinone. 2 Menaquinol + Oxygen + n H+ <=> 2 Menaquinone + 2 H2O + n H+ (R09492, EC 7.1.1.5). Catalysed by cytochrome aa3-600 menaquinol oxidase subunit III: qoxC (ACNJYY_02910), qoxC (ACNJYY_17235).
- dGDP <=> dGTP. dGTP + Pyruvate <=> dGDP + Phosphoenolpyruvate (R01858, EC 2.7.1.40). Catalysed by pyruvate kinase: pyk.
- Links Enzyme N6-(lipoyl)lysine + 4-Methyl-2-oxopentanoate and [Dihydrolipoyllysine-residue (2-methylpropanoyl)transferase] S-(3-methylbutanoyl)dihydrolipoyllysine. 4-Methyl-2-oxopentanoate + Enzyme N6-(lipoyl)lysine <=> [Dihydrolipoyllysine-residue (2-methylpropanoyl)transferase] S-(3-methylbutanoyl)dihydrolipoyllysine + CO2 (R01702, EC 1.2.4.4). Catalysed by 2-oxoisovalerate dehydrogenase E1 component subunit alpha: ACNJYY_13555.
- Propanoate <=> Propanoyl-CoA. ATP + Propanoate + CoA <=> AMP + Diphosphate + Propanoyl-CoA (R00925, EC 6.2.1.1). Catalysed by acetyl-CoA synthetase: acsA, mbcS.
- Glutaminyl-tRNA <=> L-Glutamyl-tRNA(Gln). Glutaminyl-tRNA + L-Glutamate + Orthophosphate + ADP <=> L-Glutamyl-tRNA(Gln) + L-Glutamine + ATP + H2O (R03905, EC 6.3.5.7). Catalysed by aspartyl-tRNA(Asn)/glutamyl-tRNA(Gln) amidotransferase subunit B: gatB (ACNJYY_02260).
- L-Glutamyl-tRNA(Gln) <=> L-Glutamate. ATP + L-Glutamate + tRNA(Gln) <=> AMP + Diphosphate + L-Glutamyl-tRNA(Gln) (R03651, EC 6.1.1.24). Catalysed by nondiscriminating glutamyl-tRNA synthetase: gltX.
- Acyl-[acyl-carrier protein] + Malonyl-[acyl-carrier protein] <=> 3-Oxoacyl-[acyl-carrier protein] + CO2 + Acyl-carrier protein (R02768, EC 2.3.1.179). Catalysed by 3-oxoacyl-[acyl-carrier-protein] synthase II: fabF.

Other genes on the map:
- atpA (ACNJYY_20575): F-type H+/Na+-transporting ATPase subunit alpha [K02111; EC 7.1.2.2, 7.2.2.1]

Modules complete in this genome:
- De novo purine biosynthesis, PRPP + glutamine => IMP (M00048)
- Formaldehyde assimilation, ribulose monophosphate pathway (M00345)
- Cytochrome aa3-600 menaquinol oxidase (M00416)
- Isoleucine biosynthesis, threonine => 2-oxobutanoate => isoleucine (M00570)
- F-type ATPase, prokaryotes and chloroplasts (M00157)
- UDP-GlcNAc biosynthesis, prokaryotes, Fru-6P => UDP-GlcNAc (M00909)
- UDP-MurNAc biosynthesis, Fru-6P => UDP-MurNAc (M00995)
- PreQ1 biosynthesis, GTP => 7-Aminomethyl-7-deazaguanine (M00988)
